Pathway: Biosynthesis of secondary metabolites - Burkholderia pseudomallei MSHR146 (part 3 of 3)
KEGG pathway bpsu01110
Organism: Burkholderia pseudomallei MSHR146 (Prokaryotes > Bacteria > Betaproteobacteria > Burkholderia)
The steps and any description are KEGG's general ones. This genome's genes are matched to them by orthology.

Further reactions:
  Phosphatidyl-N-methylethanolamine <=> Phosphatidyl-N-dimethylethanolamine. S-Adenosyl-L-methionine + Phosphatidyl-N-methylethanolamine <=> S-Adenosyl-L-homocysteine + Phosphatidyl-N-dimethylethanolamine (R03424, EC 2.1.1.71). Catalysed by phosphatidylethanolamine/phosphatidyl-N-methylethanolamine N-methyltransferase: BBN_906.
  Phosphatidyl-N-dimethylethanolamine <=> Phosphatidylcholine. S-Adenosyl-L-methionine + Phosphatidyl-N-dimethylethanolamine <=> S-Adenosyl-L-homocysteine + Phosphatidylcholine (R01320, EC 2.1.1.71). Catalysed by phosphatidylethanolamine/phosphatidyl-N-methylethanolamine N-methyltransferase: BBN_906.
  ADP <=> ATP. ATP + NDP <=> ADP + Nucleoside triphosphate (R00331, EC 2.7.4.6). Catalysed by nucleoside-diphosphate kinase: BBN_1504.
  L-Glutamate 5-semialdehyde <=> L-Glutamyl 5-phosphate. L-Glutamate 5-semialdehyde + Orthophosphate + NADP+ <=> L-Glutamyl 5-phosphate + NADPH + H+ (R03313, EC 1.2.1.41). Catalysed by glutamate-5-semialdehyde dehydrogenase: proA (BBN_498).
  N-Acetyl-L-glutamate 5-semialdehyde <=> N-Acetyl-L-glutamate 5-phosphate. N-Acetyl-L-glutamate 5-semialdehyde + Orthophosphate + NADP+ <=> N-Acetyl-L-glutamate 5-phosphate + NADPH + H+ (R03443, EC 1.2.1.38). Catalysed by N-acetyl-gamma-glutamyl-phosphate reductase: argC (BBN_163).
  S-Adenosylmethioninamine + Putrescine <=> Spermidine. S-Adenosylmethioninamine + Putrescine <=> 5'-Methylthioadenosine + Spermidine (R01920, EC 2.5.1.16). Catalysed by spermidine synthase: BBN_4577, BBN_479.
  sn-Glycerol 3-phosphate <=> Glycerone phosphate. sn-Glycerol 3-phosphate + NAD+ <=> Glycerone phosphate + NADH + H+ (R00842, EC 1.1.1.94). Catalysed by glycerol-3-phosphate dehydrogenase (NAD(P)+): BBN_3084.
  sn-Glycerol 3-phosphate <=> Glycerone phosphate. sn-Glycerol 3-phosphate + NADP+ <=> Glycerone phosphate + NADPH + H+ (R00844, EC 1.1.1.94). Catalysed by glycerol-3-phosphate dehydrogenase (NAD(P)+): BBN_3084.
  sn-Glycerol 3-phosphate <=> Glycerone phosphate. sn-Glycerol 3-phosphate + FAD <=> Glycerone phosphate + FADH2 (R00848, EC 1.1.5.3). Catalysed by glycerol-3-phosphate dehydrogenase: BBN_2862.
  sn-Glycerol 3-phosphate <=> 1-Acyl-sn-glycerol 3-phosphate. Acyl phosphate + sn-Glycerol 3-phosphate <=> 1-Acyl-sn-glycerol 3-phosphate + Orthophosphate (R12241, EC 2.3.1.275). Catalysed by acyl phosphate:glycerol-3-phosphate acyltransferase: plsY (BBN_2705).
  D-Ribulose 5-phosphate <=> D-Xylulose 5-phosphate (R01529, EC 5.1.3.1). Catalysed by ribulose-phosphate 3-epimerase: rpe (BBN_373).
  2-Polyprenyl-6-methoxyphenol <=> 2-Polyprenyl-6-methoxy-1,4-benzoquinone. 2-Polyprenyl-6-methoxyphenol + Oxygen <=> 2-Polyprenyl-6-methoxy-1,4-benzoquinone + H2O (R08773, EC 1.14.13.-). Catalysed by 2-octaprenyl-6-methoxyphenol hydroxylase: BBN_542.
  2-Polyprenyl-6-methoxy-1,4-benzoquinone <=> 2-Polyprenyl-3-methyl-6-methoxy-1,4-benzoquinone. 2-Polyprenyl-6-methoxy-1,4-benzoquinone + S-Adenosyl-L-methionine <=> 2-Polyprenyl-3-methyl-6-methoxy-1,4-benzoquinone + S-Adenosyl-L-homocysteine (R08774). Catalysed by demethylmenaquinone methyltransferase / 2-methoxy-6-polyprenyl-1,4-benzoquinol methylase: BBN_2913.
  2-Polyprenyl-3-methyl-6-methoxy-1,4-benzoquinone <=> 2-Polyprenyl-3-methyl-5-hydroxy-6-methoxy-1,4-benzoquinone. 2-Polyprenyl-3-methyl-6-methoxy-1,4-benzoquinone + Reduced acceptor + Oxygen <=> 2-Polyprenyl-3-methyl-5-hydroxy-6-methoxy-1,4-benzoquinone + Acceptor + H2O (R08775, EC 1.14.13.-). Catalysed by 3-demethoxyubiquinol 3-hydroxylase: BBN_394.
  D-Fructose 6-phosphate <=> D-Fructose 1,6-bisphosphate. ATP + D-Fructose 6-phosphate <=> ADP + D-Fructose 1,6-bisphosphate (R00756, EC 2.7.1.11). Catalysed by 6-phosphofructokinase 2: BBN_5424.
  D-Fructose 1,6-bisphosphate <=> Glycerone phosphate + D-Glyceraldehyde 3-phosphate (R01068, EC 4.1.2.13). Catalysed by fructose-bisphosphate aldolase, class II: fba (BBN_2774).
  D-Glyceraldehyde 3-phosphate <=> Glycerone phosphate (R01015, EC 5.3.1.1). Catalysed by triosephosphate isomerase (TIM): tpiA (BBN_2375).
  D-Glyceraldehyde 3-phosphate <=> 3-Phospho-D-glyceroyl phosphate. D-Glyceraldehyde 3-phosphate + Orthophosphate + NAD+ <=> 3-Phospho-D-glyceroyl phosphate + NADH + H+ (R01061, EC 1.2.1.12). Catalysed by glyceraldehyde 3-phosphate dehydrogenase (phosphorylating): gap (BBN_481).
  D-Glyceraldehyde 3-phosphate + D-Fructose 6-phosphate <=> D-Erythrose 4-phosphate + D-Xylulose 5-phosphate. D-Fructose 6-phosphate + D-Glyceraldehyde 3-phosphate <=> D-Erythrose 4-phosphate + D-Xylulose 5-phosphate (R01067, EC 2.2.1.1). Catalysed by transketolase: BBN_1236, BBN_1237, tkt (BBN_480).
  D-Glyceraldehyde 3-phosphate + Sedoheptulose 7-phosphate <=> D-Xylulose 5-phosphate + D-Ribose 5-phosphate. Sedoheptulose 7-phosphate + D-Glyceraldehyde 3-phosphate <=> D-Ribose 5-phosphate + D-Xylulose 5-phosphate (R01641, EC 2.2.1.1). Catalysed by transketolase: BBN_1236, BBN_1237, tkt.
  D-Ribose 5-phosphate <=> 5-Phospho-alpha-D-ribose 1-diphosphate. ATP + D-Ribose 5-phosphate <=> AMP + 5-Phospho-alpha-D-ribose 1-diphosphate (R01049, EC 2.7.6.1). Catalysed by ribose-phosphate pyrophosphokinase: prs (BBN_3007).
  D-Ribose 5-phosphate <=> D-Ribulose 5-phosphate (R01056, EC 5.3.1.6). Catalysed by ribose 5-phosphate isomerase A: rpiA (BBN_1864); ribose 5-phosphate isomerase B: rpiB (BBN_3640).
  D-Glyceraldehyde 3-phosphate + Sedoheptulose 7-phosphate <=> D-Erythrose 4-phosphate + D-Fructose 6-phosphate. Sedoheptulose 7-phosphate + D-Glyceraldehyde 3-phosphate <=> D-Erythrose 4-phosphate + D-Fructose 6-phosphate (R08575, EC 2.2.1.2). Catalysed by transaldolase: tal (BBN_2475).
  D-Fructose 6-phosphate <=> D-Fructose 1,6-bisphosphate. D-Fructose 1,6-bisphosphate + H2O <=> D-Fructose 6-phosphate + Orthophosphate (R00762, EC 3.1.3.11). Catalysed by fructose-1,6-bisphosphatase I: BBN_884.
  L-2-Aminoadipate <=> 2-Oxoadipate. L-2-Aminoadipate + 2-Oxoglutarate <=> 2-Oxoadipate + L-Glutamate (R01939, EC 2.6.1.39). Catalysed by 2-aminoadipate transaminase: BBN_2486, BBN_4912.
  2-Oxoadipate <=> Glutaryl-CoA. 2-Oxoadipate + CoA + NAD+ <=> Glutaryl-CoA + CO2 + NADH + H+ (R01933, EC 1.2.1.-). Catalysed by dihydrolipoyl dehydrogenase: lpdA; 2-oxoglutarate dehydrogenase E2 component (dihydrolipoamide succinyltransferase): sucB.
  Glutaryl-CoA <=> Crotonoyl-CoA. Glutaryl-CoA + Electron-transferring flavoprotein <=> Crotonoyl-CoA + Reduced electron-transferring flavoprotein + CO2 (R02488, EC 1.3.8.6). Catalysed by glutaryl-CoA dehydrogenase: BBN_692.
  Indole <=> L-Tryptophan. L-Serine + Indole <=> L-Tryptophan + H2O (R00674, EC 4.2.1.20). Catalysed by tryptophan synthase alpha chain: trpA; tryptophan synthase beta chain: trpB.
  Urea <=> Urea-1-carboxylate. ATP + Urea + HCO3- <=> ADP + Orthophosphate + Urea-1-carboxylate (R00774, EC 6.3.4.6). Catalysed by urea/guanidine carboxylase: BBN_3577.
  L-Arginine <=> L-Citrulline. L-Arginine + H2O <=> L-Citrulline + Ammonia (R00552, EC 3.5.3.6). Catalysed by arginine deiminase: arcA (BBN_1728).
  L-Arginine <=> Agmatine. L-Arginine <=> Agmatine + CO2 (R00566, EC 4.1.1.19). Catalysed by arginine decarboxylase: BBN_2567.
  Agmatine <=> Putrescine. Agmatine + H2O <=> Putrescine + Urea (R01157, EC 3.5.3.11). Catalysed by agmatinase: speB (BBN_3875).
  Isocitrate <=> Oxalosuccinate. Isocitrate + NADP+ <=> Oxalosuccinate + NADPH + H+ (R01899, EC 1.1.1.42). Catalysed by isocitrate dehydrogenase: icd (BBN_2674).
  Oxalosuccinate <=> 2-Oxoglutarate. Oxalosuccinate <=> 2-Oxoglutarate + CO2 (R00268, EC 1.1.1.42). Catalysed by isocitrate dehydrogenase: icd.
  (S)-Malate <=> Fumarate. (S)-Malate <=> Fumarate + H2O (R01082, EC 4.2.1.2). Catalysed by fumarate hydratase, class I: BBN_3776; fumarate hydratase, class II: fumC (BBN_963).
  D-Glucose 1-phosphate <=> alpha-D-Glucose 6-phosphate (R00959, EC 5.4.2.2). Catalysed by phosphomannomutase / phosphoglucomutase: BBN_775.
  alpha-D-Glucose 6-phosphate <=> beta-D-Glucose 6-phosphate (R02739, EC 5.3.1.9). Catalysed by glucose-6-phosphate isomerase: BBN_1406.
  beta-D-Glucose 6-phosphate <=> D-Glucono-1,5-lactone 6-phosphate. beta-D-Glucose 6-phosphate + NADP+ <=> D-Glucono-1,5-lactone 6-phosphate + NADPH + H+ (R02736, EC 1.1.1.363, 1.1.1.49). Catalysed by glucose-6-phosphate 1-dehydrogenase: zwf (BBN_830).
  D-Glucono-1,5-lactone 6-phosphate <=> 6-Phospho-D-gluconate. D-Glucono-1,5-lactone 6-phosphate + H2O <=> 6-Phospho-D-gluconate (R02035, EC 3.1.1.31). Catalysed by 6-phosphogluconolactonase: BBN_829; 6-phosphogluconolactonase: BBN_2462.
  6-Phospho-D-gluconate <=> D-Ribulose 5-phosphate. 6-Phospho-D-gluconate + NADP+ <=> D-Ribulose 5-phosphate + CO2 + NADPH + H+ (R01528, EC 1.1.1.44). Catalysed by 6-phosphogluconate dehydrogenase: gnd (BBN_5207).
  6-Phospho-D-gluconate <=> D-Ribulose 5-phosphate. 6-Phospho-D-gluconate + NAD+ <=> D-Ribulose 5-phosphate + CO2 + NADH + H+ (R10221, EC 1.1.1.343). Catalysed by 6-phosphogluconate dehydrogenase: gnd.
  beta-D-Glucose 6-phosphate <=> D-Glucono-1,5-lactone 6-phosphate. beta-D-Glucose 6-phosphate + NAD+ <=> D-Glucono-1,5-lactone 6-phosphate + NADH + H+ (R10907, EC 1.1.1.363). Catalysed by glucose-6-phosphate 1-dehydrogenase: zwf.
  alpha-D-Glucose 6-phosphate <=> beta-D-Fructose 6-phosphate (R02740, EC 5.3.1.9). Catalysed by glucose-6-phosphate isomerase: BBN_1406.
  alpha-D-Glucose 6-phosphate <=> D-Fructose 6-phosphate (R13199, EC 5.3.1.9). Catalysed by glucose-6-phosphate isomerase: BBN_1406.
  D-Glucose 1-phosphate <=> D-Glucose 6-phosphate (R08639, EC 5.4.2.2). Catalysed by phosphomannomutase / phosphoglucomutase: BBN_775.
  D-Glucose 6-phosphate <=> D-Glucose. ATP + D-Glucose <=> ADP + D-Glucose 6-phosphate (R00299, EC 2.7.1.2). Catalysed by glucokinase: glk (BBN_828).
  D-Glucose <=> D-Glucono-1,5-lactone. D-Glucose + Quinone <=> D-Glucono-1,5-lactone + Hydroquinone (R00305, EC 1.1.5.9). Catalysed by glucose dehydrogenase: BBN_4439.
  D-Glucono-1,5-lactone <=> D-Gluconic acid. D-Glucono-1,5-lactone + H2O <=> D-Gluconic acid (R01519, EC 3.1.1.17). Catalysed by gluconolactonase: BBN_5891.
  D-Gluconic acid <=> 6-Phospho-D-gluconate. ATP + D-Gluconic acid <=> ADP + 6-Phospho-D-gluconate (R01737, EC 2.7.1.12). Catalysed by gluconokinase: BBN_504.
  D-Glucose 6-phosphate <=> D-Fructose 6-phosphate (R00771, EC 5.3.1.9). Catalysed by glucose-6-phosphate isomerase: BBN_1406.
  1D-myo-Inositol 3-phosphate <=> myo-Inositol. 1D-myo-Inositol 3-phosphate + H2O <=> myo-Inositol + Orthophosphate (R01187, EC 3.1.3.25). Catalysed by myo-inositol-1(or 4)-monophosphatase: BBN_1208.
  myo-Inositol <=> 2,4,6/3,5-Pentahydroxycyclohexanone. myo-Inositol + NAD+ <=> 2,4,6/3,5-Pentahydroxycyclohexanone + NADH + H+ (R01183, EC 1.1.1.18). Catalysed by myo-inositol 2-dehydrogenase / D-chiro-inositol 1-dehydrogenase: BBN_1985, BBN_1986.
  Starch <=> D-Glucose 1-phosphate. Starch + Orthophosphate <=> Amylose + D-Glucose 1-phosphate (R02111, EC 2.4.1.1). Catalysed by 4-alpha-glucanotransferase: malQ (BBN_2084).
  Starch <=> Maltose + Dextrin. Starch <=> Dextrin + Maltose (R02112, EC 3.2.1.1). Catalysed by maltose alpha-D-glucosyltransferase / alpha-amylase: treS (BBN_2080).
  Maltodextrin <=> Maltose. Maltodextrin + H2O <=> Maltose (R11262, EC 3.2.1.1). Catalysed by maltose alpha-D-glucosyltransferase / alpha-amylase: treS.
  alpha,alpha-Trehalose <=> D-Glucose. alpha,alpha-Trehalose + H2O <=> 2 D-Glucose (R00010, EC 3.2.1.28). Catalysed by alpha,alpha-trehalase: BBN_4071.
  L-Homoserine <=> O-Succinyl-L-homoserine. Succinyl-CoA + L-Homoserine <=> CoA + O-Succinyl-L-homoserine (R01777, EC 2.3.1.46). Catalysed by homoserine O-acetyltransferase/O-succinyltransferase: metX (BBN_3357).
  Succinate <=> Succinyl-CoA. ATP + Succinate + CoA <=> ADP + Orthophosphate + Succinyl-CoA (R00405, EC 6.2.1.5). Catalysed by succinyl-CoA synthetase alpha subunit: sucD (BBN_2792); succinyl-CoA synthetase beta subunit: sucC (BBN_2793).
  Succinate <=> Fumarate. Quinone + Succinate <=> Hydroquinone + Fumarate (R02164, EC 1.3.5.1). Catalysed by succinate dehydrogenase flavoprotein subunit: sdhA (BBN_5173); succinate dehydrogenase iron-sulfur subunit: BBN_5172, BBN_5757; succinate dehydrogenase cytochrome b subunit: sdhC (BBN_5175); succinate dehydrogenase membrane anchor subunit: sdhD (BBN_5174).
  Succinate <=> Succinyl-CoA. Succinyl-CoA + Acetate <=> Acetyl-CoA + Succinate (R10343, EC 2.8.3.18). Catalysed by succinyl-CoA:acetate CoA-transferase: BBN_3914.
  L-Threonine <=> Glycine. L-Threonine <=> Glycine + Acetaldehyde (R00751, EC 4.1.2.48). Catalysed by threonine aldolase: ltaA (BBN_1560), ltaA (BBN_1699), ltaE (BBN_3622).
  L-Threonine <=> 2-Oxobutanoate. L-Threonine <=> 2-Oxobutanoate + Ammonia (R00996, EC 4.3.1.19). Catalysed by threonine dehydratase: psdht, ilvA.
  beta-Citronellol <=> (R)-(+)-Citronellal. beta-Citronellol + NAD+ <=> (R)-(+)-Citronellal + NADH + H+ (R10125, EC 1.1.1.-). Catalysed by citronellol/citronellal dehydrogenase: pecR (BBN_5505).
  Penicillin <=> 6-Aminopenicillanate. Penicillin + H2O <=> Carboxylate + 6-Aminopenicillanate (R02170, EC 3.5.1.11). Catalysed by penicillin G amidase: BBN_1558, BBN_1695, BBN_2820, BBN_3582.
  Penicillin <=> Penicilloic acid. Penicillin + H2O <=> Penicilloic acid (R06363, EC 3.5.2.6). Catalysed by beta-lactamase class A: blaCTX-M-27 (BBN_4406).
  Fe-coproporphyrin III <=> Coproporphyrin III. Fe-coproporphyrin III + 2 H+ <=> Coproporphyrin III + Fe2+ (R11329, EC 4.99.1.9). Catalysed by protoporphyrin/coproporphyrin ferrochelatase: hemH.
  Aminofructose 6-phosphate <=> Iminoerythrose 4-phosphate. Aminofructose 6-phosphate + D-Ribose 5-phosphate <=> Iminoerythrose 4-phosphate + Sedoheptulose 7-phosphate (R06590, EC 2.2.1.1). Catalysed by transketolase: BBN_1236, BBN_1237, tkt.
  AMP <=> ADP. ATP + AMP <=> 2 ADP (R00127, EC 2.7.4.3). Catalysed by adenylate kinase: adk (BBN_2696).
  IMP <=> 1-(5'-Phosphoribosyl)-5-formamido-4-imidazolecarboxamide. IMP + H2O <=> 1-(5'-Phosphoribosyl)-5-formamido-4-imidazolecarboxamide (R01127, EC 3.5.4.10). Catalysed by phosphoribosylaminoimidazolecarboxamide formyltransferase / IMP cyclohydrolase: purH (BBN_539).
  IMP <=> Xanthosine 5'-phosphate. IMP + NAD+ + H2O <=> Xanthosine 5'-phosphate + NADH + H+ (R01130, EC 1.1.1.205). Catalysed by IMP dehydrogenase: guaB (BBN_1333).
  Xanthosine 5'-phosphate <=> Xanthine. Xanthosine 5'-phosphate + Diphosphate <=> Xanthine + 5-Phospho-alpha-D-ribose 1-diphosphate (R02142, EC 2.4.2.8). Catalysed by hypoxanthine phosphoribosyltransferase: BBN_435.
  Xanthosine 5'-phosphate <=> Xanthosine. Xanthosine 5'-phosphate + H2O <=> Xanthosine + Orthophosphate (R02719, EC 3.1.3.5). Catalysed by 5'/3'-nucleotidase: surE (BBN_1496).
  L-Asparagine <=> L-Aspartate. L-Asparagine + H2O <=> L-Aspartate + Ammonia (R00485, EC 3.5.1.1). Catalysed by L-asparaginase: ansA (BBN_1442), ansA (BBN_5535); L-asparaginase / beta-aspartyl-peptidase: iaaA (BBN_4747).
  Sulfate <=> Adenylyl sulfate. ATP + Sulfate <=> Diphosphate + Adenylyl sulfate (R00529, EC 2.7.7.4). Catalysed by sulfate adenylyltransferase subunit 1: cysN (BBN_2610); sulfate adenylyltransferase subunit 2: cysD (BBN_1242), cysD (BBN_2611).
  L-Asparagine <=> L-Aspartate. ATP + L-Aspartate + L-Glutamine + H2O <=> AMP + Diphosphate + L-Asparagine + L-Glutamate (R00578, EC 6.3.5.4). Catalysed by asparagine synthase (glutamine-hydrolysing): asnB (BBN_1567), asnB (BBN_2868), asnB (BBN_3543), asnB (BBN_4077).
  N-Acetylornithine <=> L-Ornithine. N-Acetylornithine + H2O <=> Acetate + L-Ornithine (R00669, EC 3.5.1.16). Catalysed by acetylornithine deacetylase: argE (BBN_1363).
  Ethanol <=> Acetaldehyde. Ethanol + NADP+ <=> Acetaldehyde + NADPH + H+ (R00746, EC 1.1.1.2). Catalysed by alcohol dehydrogenase (NADP+): BBN_3362.
  Ethanol <=> Acetaldehyde. Ethanol + NAD+ <=> Acetaldehyde + NADH + H+ (R00754, EC 1.1.1.1). Catalysed by S-(hydroxymethyl)glutathione dehydrogenase / alcohol dehydrogenase: BBN_2751; alcohol dehydrogenase, propanol-preferring: BBN_5384, BBN_5411; alcohol dehydrogenase: BBN_1626.
  5-Phosphoribosylamine <=> 5-Phospho-alpha-D-ribose 1-diphosphate. 5-Phosphoribosylamine + Diphosphate + L-Glutamate <=> L-Glutamine + 5-Phospho-alpha-D-ribose 1-diphosphate + H2O (R01072, EC 2.4.2.14). Catalysed by amidophosphoribosyltransferase: purF (BBN_5145).
  L-Leucine <=> 4-Methyl-2-oxopentanoate. L-Leucine + 2-Oxoglutarate <=> 4-Methyl-2-oxopentanoate + L-Glutamate (R01090, EC 2.6.1.42). Catalysed by branched-chain amino acid aminotransferase: ilvE.
  Butanoyl-CoA <=> Crotonoyl-CoA. Butanoyl-CoA + NAD+ <=> Crotonoyl-CoA + NADH + H+ (R01171, EC 1.3.1.44). Catalysed by enoyl-[acyl-carrier protein] reductase / trans-2-enoyl-CoA reductase (NAD+): BBN_2016.
  Butanoyl-CoA <=> Crotonoyl-CoA. Butanoyl-CoA + FAD <=> FADH2 + Crotonoyl-CoA (R01175, EC 1.3.8.7). Catalysed by acyl-CoA dehydrogenase: BBN_2348, BBN_2936, BBN_3047, BBN_5320, BBN_5504.
  alpha-D-Glucose <=> beta-D-Glucose (R01602, EC 5.1.3.3). Catalysed by aldose 1-epimerase: BBN_469.
  beta-D-Glucose <=> beta-D-Glucose 6-phosphate. ATP + beta-D-Glucose <=> ADP + beta-D-Glucose 6-phosphate (R01600, EC 2.7.1.2). Catalysed by glucokinase: glk.
  Apo-[acyl-carrier protein] <=> Acyl-carrier protein. CoA + Apo-[acyl-carrier protein] <=> Adenosine 3',5'-bisphosphate + Acyl-carrier protein (R01625, EC 2.7.8.7). Catalysed by holo-[acyl-carrier protein] synthase: acpS (BBN_1009).
  alpha-D-Glucose <=> alpha-D-Glucose 6-phosphate. ATP + alpha-D-Glucose <=> ADP + alpha-D-Glucose 6-phosphate (R01786, EC 2.7.1.2). Catalysed by glucokinase: glk.
  (S)-3-Hydroxybutanoyl-CoA <=> Acetoacetyl-CoA. (S)-3-Hydroxybutanoyl-CoA + NAD+ <=> Acetoacetyl-CoA + NADH + H+ (R01975, EC 1.1.1.35). Catalysed by 3-hydroxyacyl-CoA dehydrogenase / enoyl-CoA hydratase / 3-hydroxybutyryl-CoA epimerase: BBN_3462.
  N-Acetylornithine <=> N-Acetyl-L-glutamate 5-semialdehyde. N-Acetylornithine + 2-Oxoglutarate <=> N-Acetyl-L-glutamate 5-semialdehyde + L-Glutamate (R02283, EC 2.6.1.11). Catalysed by acetylornithine/N-succinyldiaminopimelate aminotransferase: argD (BBN_2642).
  Prunasin <=> Mandelonitrile. Prunasin + H2O <=> Mandelonitrile + D-Glucose (R02558, EC 3.2.1.21). Catalysed by beta-glucosidase: BBN_5108.
  Prunasin <=> Amygdalin. Prunasin + D-Glucose <=> Amygdalin + H2O (R02985, EC 3.2.1.21). Catalysed by beta-glucosidase: BBN_5108.
  (S)-3-Hydroxybutanoyl-CoA <=> Crotonoyl-CoA. (S)-3-Hydroxybutanoyl-CoA <=> Crotonoyl-CoA + H2O (R03026, EC 4.2.1.17). Catalysed by enoyl-CoA hydratase: BBN_382; 3-hydroxyacyl-CoA dehydrogenase / enoyl-CoA hydratase / 3-hydroxybutyryl-CoA epimerase: BBN_3462.
  (S)-2-Methylbutanoyl-CoA <=> 2-Methylbut-2-enoyl-CoA. (S)-2-Methylbutanoyl-CoA + Acceptor <=> 2-Methylbut-2-enoyl-CoA + Reduced acceptor (R03172, EC 1.3.8.7). Catalysed by acyl-CoA dehydrogenase: BBN_2348, BBN_2936, BBN_3047, BBN_5320, BBN_5504.
  Links (S)-2-Methylbutanoyl-CoA and CoA. (S)-2-Methylbutanoyl-CoA + Enzyme N6-(dihydrolipoyl)lysine <=> CoA + [Dihydrolipoyllysine-residue (2-methylpropanoyl)transferase] S-(2-methylbutanoyl)dihydrolipoyllysine (R03174, EC 2.3.1.168). Catalysed by 2-oxoisovalerate dehydrogenase E2 component (dihydrolipoyl transacylase): bkdB (BBN_5767).
  (S,S)-Butane-2,3-diol <=> (S)-Acetoin. (S,S)-Butane-2,3-diol + NAD+ <=> (S)-Acetoin + NADH + H+ (R03707, EC 1.1.1.76). Catalysed by meso-butanediol dehydrogenase / (S,S)-butanediol dehydrogenase / diacetyl reductase: BBN_3471.
  5-Phosphoribosylamine <=> 5'-Phosphoribosylglycinamide. ATP + 5-Phosphoribosylamine + Glycine <=> ADP + Orthophosphate + 5'-Phosphoribosylglycinamide (R04144, EC 6.3.4.13). Catalysed by phosphoribosylamine---glycine ligase: purD (BBN_2423).
  5'-Phosphoribosylglycinamide <=> 5'-Phosphoribosyl-N-formylglycinamide. 10-Formyltetrahydrofolate + 5'-Phosphoribosylglycinamide <=> Tetrahydrofolate + 5'-Phosphoribosyl-N-formylglycinamide (R04325, EC 2.1.2.2). Catalysed by phosphoribosylglycinamide formyltransferase 1: purN (BBN_2661).
  5'-Phosphoribosyl-N-formylglycinamide <=> 2-(Formamido)-N1-(5'-phosphoribosyl)acetamidine. ATP + 5'-Phosphoribosyl-N-formylglycinamide + L-Glutamine + H2O <=> ADP + Orthophosphate + 2-(Formamido)-N1-(5'-phosphoribosyl)acetamidine + L-Glutamate (R04463, EC 6.3.5.3). Catalysed by phosphoribosylformylglycinamidine synthase: purL (BBN_1409).
  2-(Formamido)-N1-(5'-phosphoribosyl)acetamidine <=> Aminoimidazole ribotide. ATP + 2-(Formamido)-N1-(5'-phosphoribosyl)acetamidine <=> ADP + Orthophosphate + Aminoimidazole ribotide (R04208, EC 6.3.3.1). Catalysed by phosphoribosylformylglycinamidine cyclo-ligase: purM (BBN_619).
  Aminoimidazole ribotide <=> 5-Carboxyamino-1-(5-phospho-D-ribosyl)imidazole. ATP + Aminoimidazole ribotide + HCO3- <=> ADP + Orthophosphate + 5-Carboxyamino-1-(5-phospho-D-ribosyl)imidazole (R07404, EC 6.3.4.18). Catalysed by 5-(carboxyamino)imidazole ribonucleotide synthase: purK (BBN_2771).
  5-Carboxyamino-1-(5-phospho-D-ribosyl)imidazole <=> 1-(5-Phospho-D-ribosyl)-5-amino-4-imidazolecarboxylate (R07405, EC 5.4.99.18). Catalysed by 5-(carboxyamino)imidazole ribonucleotide mutase: purE (BBN_2772).
  1-(5-Phospho-D-ribosyl)-5-amino-4-imidazolecarboxylate <=> 1-(5'-Phosphoribosyl)-5-amino-4-(N-succinocarboxamide)-imidazole. ATP + 1-(5-Phospho-D-ribosyl)-5-amino-4-imidazolecarboxylate + L-Aspartate <=> ADP + Orthophosphate + 1-(5'-Phosphoribosyl)-5-amino-4-(N-succinocarboxamide)-imidazole (R04591, EC 6.3.2.6). Catalysed by phosphoribosylaminoimidazole-succinocarboxamide synthase: purC (BBN_2773).
  1-(5'-Phosphoribosyl)-5-amino-4-(N-succinocarboxamide)-imidazole <=> 1-(5'-Phosphoribosyl)-5-amino-4-imidazolecarboxamide. 1-(5'-Phosphoribosyl)-5-amino-4-(N-succinocarboxamide)-imidazole <=> Fumarate + 1-(5'-Phosphoribosyl)-5-amino-4-imidazolecarboxamide (R04559, EC 4.3.2.2). Catalysed by adenylosuccinate lyase: purB (BBN_505).
  1-(5'-Phosphoribosyl)-5-amino-4-imidazolecarboxamide <=> 1-(5'-Phosphoribosyl)-5-formamido-4-imidazolecarboxamide. 10-Formyltetrahydrofolate + 1-(5'-Phosphoribosyl)-5-amino-4-imidazolecarboxamide <=> Tetrahydrofolate + 1-(5'-Phosphoribosyl)-5-formamido-4-imidazolecarboxamide (R04560, EC 2.1.2.3). Catalysed by phosphoribosylaminoimidazolecarboxamide formyltransferase / IMP cyclohydrolase: purH.
  5'-Phosphoribosylglycinamide <=> 5'-Phosphoribosyl-N-formylglycinamide. Formate + ATP + 5'-Phosphoribosylglycinamide <=> ADP + Orthophosphate + 5'-Phosphoribosyl-N-formylglycinamide (R06974, EC 6.3.1.21). Catalysed by phosphoribosylglycinamide formyltransferase 2: purT (BBN_2458).
  (2S,3S)-3-Hydroxy-2-methylbutanoyl-CoA <=> 2-Methylacetoacetyl-CoA. (2S,3S)-3-Hydroxy-2-methylbutanoyl-CoA + NAD+ <=> 2-Methylacetoacetyl-CoA + NADH + H+ (R04203, EC 1.1.1.35). Catalysed by 3-hydroxyacyl-CoA dehydrogenase / enoyl-CoA hydratase / 3-hydroxybutyryl-CoA epimerase: BBN_3462.
  (2S,3S)-3-Hydroxy-2-methylbutanoyl-CoA <=> 2-Methylbut-2-enoyl-CoA. (2S,3S)-3-Hydroxy-2-methylbutanoyl-CoA <=> 2-Methylbut-2-enoyl-CoA + H2O (R04204, EC 4.2.1.17). Catalysed by enoyl-CoA hydratase: BBN_382; 3-hydroxyacyl-CoA dehydrogenase / enoyl-CoA hydratase / 3-hydroxybutyryl-CoA epimerase: BBN_3462.
  2-Octaprenyl-6-methoxy-1,4-benzoquinone <=> 2-Octaprenyl-3-methyl-6-methoxy-1,4-benzoquinone. 2-Octaprenyl-6-methoxy-1,4-benzoquinone + S-Adenosyl-L-methionine <=> 2-Octaprenyl-3-methyl-6-methoxy-1,4-benzoquinone + S-Adenosyl-L-homocysteine (R04990). Catalysed by demethylmenaquinone methyltransferase / 2-methoxy-6-polyprenyl-1,4-benzoquinol methylase: BBN_2913.
  2-Octaprenyl-3-methyl-5-hydroxy-6-methoxy-1,4-benzoquinone <=> Ubiquinone-8. 2-Octaprenyl-3-methyl-5-hydroxy-6-methoxy-1,4-benzoquinone + S-Adenosyl-L-methionine <=> Ubiquinone-8 + S-Adenosyl-L-homocysteine (R05614, EC 2.1.1.64). Catalysed by 2-polyprenyl-6-hydroxyphenyl methylase / 3-demethylubiquinone-9 3-methyltransferase: ubiG.
  Diplopterol <=> Squalene. Squalene + H2O <=> Diplopterol (R07323, EC 4.2.1.129). Catalysed by squalene-hopene/tetraprenyl-beta-curcumene cyclase: shc (BBN_5840).
  Ethanol <=> Acetaldehyde. Ethanol + Ubiquinone <=> Acetaldehyde + Ubiquinol (R09479, EC 1.1.5.5). Catalysed by alcohol dehydrogenase (quinone), cytochrome c subunit: BBN_2831.
  dTDP-6-deoxy-beta-L-talose <=> dTDP-L-rhamnose (R10279, EC 5.1.3.25). Catalysed by dTDP-L-rhamnose 4-epimerase: BBN_762.
  meso-2,3-Butanediol <=> (R)-Acetoin. meso-2,3-Butanediol + NAD+ <=> (R)-Acetoin + NADH + H+ (R10505, EC 1.1.1.-). Catalysed by meso-butanediol dehydrogenase / (S,S)-butanediol dehydrogenase / diacetyl reductase: BBN_3471.
  UDP-glucose <=> D-Glucose 1-phosphate. UTP + D-Glucose 1-phosphate <=> Diphosphate + UDP-glucose (R00289, EC 2.7.7.9). Catalysed by UTP--glucose-1-phosphate uridylyltransferase: galU (BBN_1978), galU (BBN_5134), galU (BBN_669).
  D-Fructose <=> D-Fructose 6-phosphate. ATP + D-Fructose <=> ADP + D-Fructose 6-phosphate (R00760, EC 2.7.1.4). Catalysed by fructokinase: BBN_2744, BBN_3228.
  UDP-glucose <=> alpha,alpha'-Trehalose 6-phosphate. UDP-glucose + alpha-D-Glucose 6-phosphate <=> UDP + alpha,alpha'-Trehalose 6-phosphate (R02737, EC 2.4.1.15). Catalysed by trehalose 6-phosphate synthase: otsA (BBN_1027), otsA (BBN_2529).
  alpha,alpha'-Trehalose 6-phosphate <=> alpha,alpha-Trehalose. alpha,alpha'-Trehalose 6-phosphate + H2O <=> alpha,alpha-Trehalose + Orthophosphate (R02778, EC 3.1.3.12). Catalysed by trehalose 6-phosphate phosphatase: otsB (BBN_1026).
  (S)-3-Methyl-2-oxopentanoic acid + Enzyme N6-(lipoyl)lysine <=> [Dihydrolipoyllysine-residue (2-methylpropanoyl)transferase] S-(2-methylbutanoyl)dihydrolipoyllysine + CO2 (R04225, EC 1.2.4.4). Catalysed by 2-oxoisovalerate dehydrogenase E1 component subunit alpha: bkdA1 (BBN_5769); 2-oxoisovalerate dehydrogenase E1 component subunit beta: bkdA2 (BBN_5768).
  Prephytoene diphosphate <=> all-trans-Phytoene + Diphosphate (R07270, EC 2.5.1.32). Catalysed by 15-cis-phytoene synthase: hpnD.
  Enzyme N6-(dihydrolipoyl)lysine + NAD+ <=> Enzyme N6-(lipoyl)lysine + NADH + H+ (R07618, EC 1.8.1.4). Catalysed by dihydrolipoyl dehydrogenase: lpdA.
  (2E)-3-(4-Hydroxyphenyl)-2-isocyanoprop-2-enoate <=> Paerucumarin (R12884). Catalysed by paerucumarin biosynthesis protein PvcC: BBN_3542.

Other genes on the map:
  plsX (BBN_991): fatty acid/phospholipid synthesis protein PlsX [K03621; EC 2.3.1.274]
  polS (BBN_2745): sorbitol dehydrogenase [K08261; EC 1.1.99.21, 1.1.99.22]
  BBN_1762: FAD-NAD(P)-binding family protein [K10531; EC 1.14.13.195, 1.14.13.196]
  aguB (BBN_3414): N-carbamoylputrescine amidase [K12251; EC 3.5.1.53]
  pvcB (BBN_3541): paerucumarin biosynthesis protein PvcB [K22874; EC 1.14.20.9, 1.14.20.10]
  BBN_3540: pyoverdine/dityrosine biosynthesis family protein [K22952; EC 4.1.99.24]
  BBN_1079: SCP-2 sterol transfer family protein [K24843]

Modules complete in this genome:
  Valine/isoleucine biosynthesis, pyruvate => valine / 2-oxobutanoate => isoleucine (M00019)
  Shikimate pathway, phosphoenolpyruvate + erythrose-4P => chorismate (M00022)
  Tryptophan biosynthesis, chorismate => tryptophan (M00023)
  Phenylalanine biosynthesis, chorismate => phenylpyruvate => phenylalanine (M00024)
  Histidine biosynthesis, PRPP => histidine (M00026)
  Glyoxylate cycle (M00012)
  Ubiquinone biosynthesis, prokaryotes, chorismate (+ polyprenyl-PP) => ubiquinol (M00117)
  Pantothenate biosynthesis, valine/L-aspartate => pantothenate (M00119)
  Threonine biosynthesis, aspartate => homoserine => threonine (M00018)
  Heme biosynthesis, plants and bacteria, glutamate => heme (M00121)
  Leucine biosynthesis, 2-oxoisovalerate => 2-oxoisocaproate (M00432)
  Pyrrolnitrin biosynthesis, tryptophan => pyrrolnitrin (M00790)
  dTDP-L-Rha biosynthesis, Glc-1P => dTDP-L-Rha (M00793)
  Ubiquinone biosynthesis, O2-independent, prokaryotes, chorismate (+ polyprenyl-PP) => ubiquinol (M00989)
